glyphosate degradation III in an organism or community that the file does not name
Subsystem of filtered-Reactions.tbl (DriesClose/Validation-PaRMMoSaHN), a genome-scale metabolic model of an organism or community that the file does not name. It holds 6 reactions and 5 genes.

- H2O + PPi → 2 Phosphate + H+ in the cytosol. diphosphate phosphohydrolase (EC 3.6.1.1), encoded by KDHFCO_10350.
- H2O + Triphosphate → PPi + Phosphate + H+ in the cytosol. Triphosphate phosphohydrolase (EC 3.6.1.1), encoded by KDHFCO_10350.
- PRPP + Adenine → PPi + H+ + AMP in the cytosol. AMP:diphosphate phospho-D-ribosyltransferase (EC 2.4.2.7), encoded by KDHFCO_00090 or KDHFCO_03220 or KDHFCO_05205.
- PRPP + Guanine → PPi + H+ + GMP in the cytosol. GMP:diphosphate 5-phospho-alpha-D-ribosyltransferase (EC 2.4.2.7), encoded by KDHFCO_00090 or KDHFCO_03220 or KDHFCO_05205 or KDHFCO_07060.
- PRPP + 5-Amino-4-imidazolecarboxyamide → PPi + H+ + AICAR in the cytosol. 1-(5'-Phosphoribosyl)-5-amino-4-imidazolecarboxamide:pyrophosphate phosphoribosyltransferase (EC 2.4.2.7), encoded by KDHFCO_03220.
- PPi + H+ + AICAR ⇌ PRPP + C04051 in the cytosol. adenine phosphoribosyltransferase (EC 2.4.2.7), encoded by KDHFCO_03220.